Reactions with no subsystem in Acinetobacter pittii CIP 70 29
Subsystem of AGORA2 Acinetobacter pittii CIP 70 29, a genome-scale metabolic model of Acinetobacter pittii CIP 70 29, version 2.01. It holds 21 reactions and 14 genes.

reaction | equation | compartment | EC | gene rule | PMID
ATP synthase (four protons for one ATP), periplasmatic | ADP [cytosol] + 4 H+ [periplasm] + phosphate [cytosol] → ATP [cytosol] + H2O [cytosol] + 3 H+ [cytosol] | several | - | - | -
cytochrome oxidase bd (ubiquinol-8: 2 protons), periplasmatic | 2 H+ [cytosol] + 0.5 O2 [cytosol] + Ubiquinol-8 [cytosol] → H2O [cytosol] + 2 H+ [periplasm] + Ubiquinone-8 [cytosol] | several | - | - | -
FMNH2-dependent monooxygenase | Reduced FMN + Isethionic acid + O2 → FMN + glycolaldehyde + H2O + H+ + Sulfite | cytosol | 1.14.14.5 | F928_RS21670 or WP_005071784.1 | -
FMNH2-dependent monooxygenase (methanesulfonate) | Reduced FMN + methanesulfonate + O2 → formaldehyde + FMN + H2O + H+ + Sulfite | cytosol | 1.14.14.34, 1.14.14.5, 1.14.14. | F928_RS21670 or WP_005071784.1 | -
FMNH2-dependent monooxygenase (ethanesulfonate) | ethanesulfonate + Reduced FMN + O2 → Acetaldehyde + FMN + H2O + H+ + Sulfite | cytosol | - | F928_RS21670 or WP_005071784.1 | -
FMNH2-dependent monooxygenase (butanesulfonate) | butanesulfonate + Reduced FMN + O2 → Butanal + FMN + H2O + H+ + Sulfite | cytosol | 1.14.14.5 | WP_005071784.1 or F928_RS21670 | -
FMN-dependent monooxygenase (hexanesulfonate) | Reduced FMN + hexanesulfonate + O2 → FMN + H2O + H+ + hexanal + Sulfite | cytosol | - | WP_005071784.1 or F928_RS21670 | -
FMNH2-dependent monooxygenase (sulfoacetate) | Reduced FMN + O2 + sulfoacetate → FMN + glyoxylate + H2O + H+ + Sulfite | cytosol | - | WP_005071784.1 or F928_RS21670 | -
flavin reductase (NAD) | H+ + NADH + Riboflavin → NAD+ + Reduced riboflavin | cytosol | 1.5.1.36, 1.5.1.41 | F928_RS05765 | -
ferredoxin oxidoreductase | Reduced ferredoxin + NADP+ ⇌ Oxidized ferredoxin + H+ + NADPH | cytosol | 1.18.1.2 | WP_002118187.1 or WP_002120057.1 or F928_RS11010 or F928_RS07400 or WP_005075293.1 | -
hydrogenase (ubiquinone-8: 2 protons), periplasmatic | Hydrogen [cytosol] + 2 H+ [cytosol] + Ubiquinone-8 [cytosol] → 2 H+ [periplasm] + Ubiquinol-8 [cytosol] | several | - | - | -
NADH dehydrogenase (ubiquinone-8 ) | H+ + NADH + Ubiquinone-8 → NAD+ + Ubiquinol-8 | cytosol | 1.6.5.3 | F928_RS10040 or F928_RS06580 | -
NADH dehydrogenase (ubiquinone-8 & 3.5 protons), periplasmatic | 4.5 H+ [cytosol] + NADH [cytosol] + Ubiquinone-8 [cytosol] → 3.5 H+ [periplasm] + NAD+ [cytosol] + Ubiquinol-8 [cytosol] | several | - | - | -
NADH dehydrogenase (demethylmenaquinone-8 & 0 protons) | 2-Demethylmenaquinone 8 + H+ + NADH → 2-Demethylmenaquinol 8 + NAD+ | cytosol | 1.6.5.3 | F928_RS10040 or F928_RS06580 | -
nitrite Reductase (NADH) | 5 H+ + 3 NADH + Nitrite → 2 H2O + 3 NAD+ + Ammonium | cytosol | 1.7.1.15 | 1217672.3.2767_49.peg or 1217672.3.2768_49.peg | -
Nitrite reductase (NADP) | 5 H+ + 3 NADPH + Nitrite → 2 H2O + 3 NADP+ + Ammonium | cytosol | 1.7.1.4 | 1217672.3.2767_49.peg or 1217672.3.2768_49.peg | -
sn-glycerol 3-phosphate:quinone oxidoreductase | Glycerol 3-phosphate + Chinone ⇌ Dihydroxyacetone phosphate + Hydroquinone | cytosol | - | WP_002115297.1 or WP_002115524.1 | -
Cytochrome oxidase, proton pump (Menaquinol), periplasmatic | 4 H+ [cytosol] + Menaquinol 8 [cytosol] + 0.5 O2 [cytosol] → H2O [cytosol] + 4 H+ [periplasm] + Menaquinone 8 [cytosol] | several | - | - | -
NADH dehydrogenase (menaquinone-8 & 0 protons) | H+ + Menaquinone 8 + NADH → Menaquinol 8 + NAD+ | cytosol | 1.6.5.3 | F928_RS06580 or F928_RS10040 | -
cytochrome oxidase bd (menaquinol-8: 2 protons), periplasmatic | 2 H+ [cytosol] + Menaquinol 8 [cytosol] + 0.5 O2 [cytosol] → H2O [cytosol] + 2 H+ [periplasm] + Menaquinone 8 [cytosol] | several | - | - | -
bio1 | 0.0030965 10-Formyltetrahydrofolate + 0.0030965 2-Demethylmenaquinone 8 + 0.0030965 5-Methyltetrahydrofolate + 0.0030965 acyl carrier protein + 0.025011 Peptidoglycan polymer (n subunits) + 0.0030965 Adenosylcobalamin + 0.42793 L-alanine + 0.0030965 S-Adenosyl-L-methionine + 0.2467 L-arginine + 0.20083 L-asparagine + 0.20083 L-aspartate + 40.1102 ATP + 0.0030965 calcium(2+) + 0.0030965 Chloride + 0.010648 cardiolipin (tetraoctadecanoyl, n-C18:0) + 0.010648 cardiolipin (14-methyl-hexadecanoyl, anteiso-C17) + 0.010648 cardiolipin (15-methyl-hexadecanoyl, iso-C17) + 0.0030965 CoA + 0.0030965 Co2+ + 0.025011 core oligosaccharide lipid A + 0.084104 CTP + 0.0030965 Cu2+ + 0.076147 L-cysteine + 0.019451 dATP + 0.012594 dCTP + 0.012594 dGTP + DNA replication + 0.02504 dTDP-L-rhamnose + 0.019451 dTTP + 0.0030965 FAD + 0.0030965 Fe2+ + 0.0030965 Fe3+ + 0.21909 L-glutamine + 0.21909 L-glutamate + 0.50987 Glycine + 0.0030965 Reduced glutathione + 0.13541 GTP + 35.5403 H2O + 0.079264 L-histidine + 0.2418 L-isoleucine + 0.0030965 potassium + 0.02504 KDO(2)-lipid IV(A) with laurate + 0.37539 L-leucine + 0.28544 L-lysine + 0.1278 L-methionine + 0.0030965 magnesium + 0.0030965 Mn2+ + 0.0030965 Menaquinone 8 + 0.0030965 NAD+ + 0.0030965 NADP+ + 0.010648 phosphatidylethanolamine (dioctadecanoyl, n-C18:0) + 0.010648 Phosphatidylethanolamine (14-methyl-hexadecanoyl, anteiso-C17) + 0.010648 Phosphatidylethanolamine (15-methyl-hexadecanoyl, iso-C17) + 0.010648 Phosphatidylglycerol (dioctadecanoyl, n-C18:0) + 0.010648 Phosphatidylglycerol (14-methyl-hexadecanoyl, anteiso-C17) + 0.010648 Phosphatidylglycerol (15-methyl-hexadecanoyl, iso-C17) + 0.15452 L-phenylalanine + 0.0030965 Protoheme + 0.18435 L-proline + Protein biosynthesis + 0.0030965 Putrescine + 0.0030965 Pyridoxal 5-phosphate + 0.0030965 Ubiquinone-8 + 0.0030965 Riboflavin + RNA transcription + 0.17946 L-serine + 0.0030965 Siroheme + 0.0030965 sulfate + 0.0030965 Spermidine + 0.0030965 5,6,7,8-Tetrahydrofolate + 0.0030965 Thiamine diphosphate + 0.21107 L-threonine + 0.047202 L-tryptophan + 0.12068 L-tyrosine + 0.025011 Undecaprenyl diphosphate + 0.090832 UTP + 0.35223 L-valine + 0.0030965 Zinc → 0.025011 Peptidoglycan polymer (n-1 subunits) + 40 ADP + 0.0030965 apoprotein + Produced biomass + 0.0030965 Cobinamide + 0.0030965 5,6-Dimethylbenzimidazole + 40 H+ + 39.9969 phosphate + 0.48461 Diphosphate | cytosol | - | - | -